One subsystem of AGORA 1.03 Escherichia albertii KF1, a genome-scale metabolic model of Escherichia albertii KF1: 30 reactions and 26 genes.

- D-Arabinose 5-phosphate + H2O + Phosphoenolpyruvate ⇌ 3-Deoxy-D-manno-octulosonate 8-phosphate + phosphate in the cytosol. 3-deoxy-D-manno-octulosonic-acid 8-phosphate synthease, reversible, encoded by g.214925.CDS.104.
- H2O + 3-Deoxy-D-manno-octulosonate 8-phosphate → 3-Deoxy-D-manno-2-octulosonate + phosphate in the cytosol. 3-deoxy-manno-octulosonate-8-phosphatase (EC 3.1.3.45), encoded by g.214925.CDS.2882.
- CTP + 3-Deoxy-D-manno-2-octulosonate → CMP-3-deoxy-D-manno-octulosonate + Diphosphate in the cytosol. 3-deoxy-manno-octulosonate cytidylyltransferase (EC 2.7.7.38), encoded by g.214925.CDS.138 or g.214925.CDS.1298.
- CMP-3-deoxy-D-manno-octulosonate + KDO-lipid IV(A) ⇌ CMP + H+ + KDO(2)-lipid IV(A) in the cytosol. 3-deoxy-D-manno-octulosonic acid transferase, encoded by unknown gene.
- Dodecanoyl-ACP (n-C12:0ACP) + KDO(2)-lipid IV(A) → acyl carrier protein + KDO(2)-lipid IV(A) with laurate in the cytosol. Endotoxin Synthesis (lauroyl transferase) (EC 2.3.1.241), encoded by g.214925.CDS.3130 or g.214925.CDS.571.
- KDO(2)-lipid IV(A) with laurate + Myristoyl-ACP (n-C14:0ACP) → acyl carrier protein + KDO(2)-lipid (A) in the cytosol. Endotoxin Synthesis (myristoyl transferase) (EC 2.3.1.243), encoded by g.214925.CDS.4623.
- ADP-L-glycero-D-manno-heptose + KDO(2)-lipid (A) → ADP + H+ + heptosyl-kdo2-lipidA in the cytosol. heptosyltransferase I (LPS core synthesis) (EC 2.4), encoded by g.214925.CDS.2085.
- ADP-L-glycero-D-manno-heptose + heptosyl-kdo2-lipidA → ADP + H+ + heptosyl-heptosyl-kdo2-lipidA in the cytosol. heptosyltransferase II (LPS core synthesis) (EC 2), encoded by g.214925.CDS.2811.
- ATP + heptosyl-heptosyl-kdo2-lipidA → ADP + H+ + phospho-heptosyl-heptosyl-kdo2-lipidA in the cytosol. LPS heptose kinase I (LPS core synthesis), encoded by g.214925.CDS.1903.
- ADP-L-glycero-D-manno-heptose + phospho-heptosyl-heptosyl-kdo2-lipidA → ADP + H+ + heptosyl-phospho-heptosyl-heptosyl-kdo2-lipidA in the cytosol. heptosyltransferase III (LPS core synthesis), encoded by g.214925.CDS.2299.
- ATP + heptosyl-phospho-heptosyl-heptosyl-kdo2-lipidA → ADP + H+ + phospho-heptosyl-phospho-heptosyl-heptosyl-kdo2-lipidA in the cytosol. LPS heptose kinase II (LPS core synthesis), encoded by g.214925.CDS.1972.
- CMP-3-deoxy-D-manno-octulosonate + phospho-heptosyl-phospho-heptosyl-heptosyl-kdo2-lipidA → CMP + H+ + kdo-phospho-heptosyl-phospho-heptosyl-heptosyl-kdo2-lipidA in the cytosol. 3-deoxy-D-manno-octulosonic acid transferase III (LPS core biosynthesis), encoded by g.214925.CDS.2822.
- dTDP-L-rhamnose + kdo-phospho-heptosyl-phospho-heptosyl-heptosyl-kdo2-lipidA → dTDP + H+ + inner core oligosaccharide lipid A (E coli) in the cytosol. rhamnosyltransferase I (LPS core biosynthesis), encoded by unknown gene.
- inner core oligosaccharide lipid A (E coli) + UDPglucose → glucosyl-inner core oligosaccharide lipid A + H+ + UDP in the cytosol. glucosyltransferase I (LPS core synthesis), encoded by g.214925.CDS.2420.
- glucosyl-inner core oligosaccharide lipid A + UDPglucose → galactosyl-glucosyl-inner core oligosaccharide lipid A + H+ + UDP in the cytosol. galactosyltransferase I (LPS core synthesis), encoded by g.214925.CDS.2433.
- galactosyl-glucosyl-inner core oligosaccharide lipid A + UDPglucose → glucosyl-galactosyl-glucosyl-inner core oligosaccharide lipid A + H+ + UDP in the cytosol. glucosyltransferase II (LPS core synthesis), encoded by g.214925.CDS.2544.
- glucosyl-galactosyl-glucosyl-inner core oligosaccharide lipid A + UDPglucose → glucosyl-glucosyl-galactosyl-glucosyl-inner core oligosaccharide lipid A + H+ + UDP in the cytosol. glucosyltransferase III (LPS core synthesis), encoded by unknown gene.
- ADP-L-glycero-D-manno-heptose + glucosyl-glucosyl-galactosyl-glucosyl-inner core oligosaccharide lipid A → ADP + core oligosaccharide lipid A + H+ in the cytosol. heptosyltransferase IV (LPS core synthesis) (EC 2.4.1.56), encoded by g.214925.CDS.1936 or g.214925.CDS.2023 or g.214925.CDS.2361.
- CMP-3-deoxy-D-manno-octulosonate + 2,3,23-Tetrakis(beta-hydroxymyristoyl)-D-glucosaminyl-1,6-beta-D-glucosamine 1,4-bisphosphate → CMP + H+ + KDO-lipid IV(A) in the cytosol. 3-deoxy-D-manno-octulosonic acid transferase (EC 2.4.99.12), encoded by unknown gene.
- Sedoheptulose 7-phosphate ⇌ D-Glycero-D-manno-heptose 7-phosphate in the cytosol. sedoheptulose 7-phosphate isomerase (reversible), encoded by unknown gene.
- ATP + D-Glycero-D-manno-heptose 7-phosphate → ADP + D-Glycero-D-manno-heptose 1,7-bisphosphate + H+ in the cytosol. D-glycero-D-manno-heptose 7-phosphate kinase, encoded by unknown gene.
- D-Glycero-D-manno-heptose 1,7-bisphosphate + H2O → D-Glycero-D-manno-heptose 1-phosphate + phosphate in the cytosol. D-glycero-D-manno-heptose 1,7-bisphosphate phosphatase, encoded by g.214925.CDS.1702.
- ATP + D-Glycero-D-manno-heptose 1-phosphate + H+ → ADP-D-glycero-D-manno-heptose + Diphosphate in the cytosol. D-glycero-D-manno-hepose 1-phosphate adenyltransferase (EC 2.7.7.70), encoded by unknown gene.
- ADP-D-glycero-D-manno-heptose → ADP-L-glycero-D-manno-heptose in the cytosol. ADP-D-glycero-D-manno-heptose epimerase (EC 5.1.3.20), encoded by g.214925.CDS.2689.
- dTDP-4-dehydro-6-deoxy-L-mannose(2-) + H+ + NADPH ⇌ dTDP-L-rhamnose + NADP+ in the cytosol. dTDP-4-dehydrorhamnose reductase, reversible, encoded by g.214925.CDS.4480 or g.214925.CDS.4480.
- H2O + UDP-3-O-(3-hydroxytetradecanoyl)-N-acetylglucosamine → acetate + UDP-3-O-(3-hydroxytetradecanoyl)-D-glucosamine in the cytosol. UDP-3-O-acetylglucosamine deacetylase (EC 3.5.1.108), encoded by g.214925.CDS.907.
- (R)-3-Hydroxytetradecanoyl-[acyl-carrier protein] + UDP-3-O-(3-hydroxytetradecanoyl)-D-glucosamine → acyl carrier protein + H+ + UDP-2,3-bis(3-hydroxytetradecanoyl)glucosamine in the cytosol. UDP-3-O-(3-hydroxymyristoyl)glucosamine acyltransferase (EC 2.3.1.191), encoded by g.214925.CDS.1790.
- 2,3-Bis(3-hydroxytetradecanoyl)-beta-D-glucosaminyl 1-phosphate + UDP-2,3-bis(3-hydroxytetradecanoyl)glucosamine → H+ + Lipid A Disaccharide + UDP in the cytosol. Lipid A disaccaride synthase (EC 2.4.1.182), encoded by g.214925.CDS.1040.
- ATP + Lipid A Disaccharide → ADP + H+ + 2,3,23-Tetrakis(beta-hydroxymyristoyl)-D-glucosaminyl-1,6-beta-D-glucosamine 1,4-bisphosphate in the cytosol. Tetraacyldisaccharide 4kinase (EC 2.7.1.130), encoded by g.214925.CDS.371.
- H2O + UDP-2,3-bis(3-hydroxytetradecanoyl)glucosamine → 2 H+ + 2,3-Bis(3-hydroxytetradecanoyl)-beta-D-glucosaminyl 1-phosphate + UMP in the cytosol. UDP-sugar hydrolase (EC 3.6.1.54), encoded by unknown gene.

Genes: g.214925.CDS.2689, g.214925.CDS.3130, g.214925.CDS.571, g.214925.CDS.4623, g.214925.CDS.2433, g.214925.CDS.2420, g.214925.CDS.2544, g.214925.CDS.1702, g.214925.CDS.1903, g.214925.CDS.1972, g.214925.CDS.2085, g.214925.CDS.2811, g.214925.CDS.2299, g.214925.CDS.1936, g.214925.CDS.2023, g.214925.CDS.2361, g.214925.CDS.138, g.214925.CDS.1298, g.214925.CDS.2882, g.214925.CDS.104, g.214925.CDS.1040, g.214925.CDS.2822, g.214925.CDS.4480, g.214925.CDS.371, g.214925.CDS.1790, g.214925.CDS.907

Subsystem: Lipopolysaccharide biosynthesis